One subsystem of sf301 (PaulineGHG/aucomana), a genome-scale metabolic model of an organism or community that the file does not name: 3 reactions and 3 genes.

1. RXN-10942
   phytate + H2O -> D-myo-inositol (1,2,3,5,6) pentakisphosphate + phosphate  (cytosol)
   Genes: SF0982

2. RXN-10949
   1D-myo-inositol 2-monophosphate + H2O -> phosphate + myo-inositol  (cytosol)
   Genes: (SF2580) or (SF1006)

3. myo-Inositol 1-phosphate phosphahydrolase
   H2O + 1D-myo-inositol 1-monophosphate -> myo-inositol + phosphate  (cytosol)
   Genes: (SF2580) or (SF1006)

Subsystem: phytate degradation I